Alternate Carbon and Nitrogen source, Amines and Polyamines Metabolism in an organism or community that the file does not name
Subsystem of P2_C2 (Mvgnu/glyclact), a genome-scale metabolic model of an organism or community that the file does not name. It holds 6 reactions and 3 genes.
The model file names no subsystems; reactions are grouped by the subsystem or pathway that their identifiers have in BiGG, VMH, KEGG or MetaCyc, so a group may be only a fragment of its pathway.

1. CHOLINE-SULFATASE-RXN (CHOLSH), EC 3.1.6.6
   Choline sulfate + H2O => Choline + H+ + Sulfate  (cytosol)

2. Carnitine 3 dehydrogenase (CRNDH)
   L-Carnitine + NAD+ => 3 dehydrocarnitine + H+ + NADH  (cytosol)

3. 3 oxoacid CoA transferase  Succinyl CoA dehydrocarnitine (OCOAT4)
   3 dehydrocarnitine + Succinyl-CoA => 3 dehydrocarnitine coenzyme A + Succinate  (cytosol)
   Genes: IIHBOHIA_00132

4. Glycine betaine CoA C acetyltransferase (GLYBACT1r)
   CoA + 3 dehydrocarnitine coenzyme A <=> Acetyl-CoA + Glycine betaine coenzyme A  (cytosol)
   Genes: IIHBOHIA_03938

5. Glycine betaine CoA thioesterase (GLYBCOAT)
   Glycine betaine coenzyme A + H2O => CoA + Glycine betaine + H+  (cytosol)

6. Putrescine Transaminase  pyruvate (PTRCTA2)
   Putrescine + Pyruvate => 4-Aminobutanal + L-Alanine  (cytosol)
   Genes: IIHBOHIA_01142

Genes: IIHBOHIA_03938, IIHBOHIA_00132, IIHBOHIA_01142